AGORA2 Bacillus atrophaeus Detrick 1: Inositol phosphate metabolism
Organism: Bacillus atrophaeus Detrick 1
11 reactions and 12 genes.

1. Myo-Inositol 1-Phosphatase (MI1PP), EC 3.1.3.25
   H2O + 1D-myo-inositol 1-phosphate(2-) → myo-inositol + phosphate  (cytosol)
   Genes: BATRDET1_RS17380 or BATRDET1_RS06995

2. inositol 2 dehydrogenase (INS2D), EC 1.1.1.18
   myo-inositol + NAD+ → 2-Inosose + H+ + NADH  (cytosol)
   Genes: WP_003326212.1 or WP_003327655.1

3. 2-Inosose dehydratase (2INSD), EC 4.2.1.44
   2-Inosose → D-2,3-Diketo 4-deoxy-epi-inositol + H2O  (cytosol)
   Genes: BATRDET1_RS17915

4. D-2,3-Diketo 4-deoxy-epi-inositol dehydratase (DKDID), EC 3.7.1
   D-2,3-Diketo 4-deoxy-epi-inositol + H2O → 2-deoxy-5-keto-D-gluconic acid + H+  (cytosol)
   Genes: BATRDET1_RS17920

5. 5-deoxy-glucuronate isomerase (EC 5.3.1.-) (5DGCLURI), EC 5.3.1.30
   5-Deoxy glucuronic acid ⇌ 2-deoxy-5-keto-D-gluconic acid  (cytosol)
   Genes: BATRDET1_RS17930 or WP_003326207.1

6. 2-Deoxy-5-Keto-D-gluconate kinase (D5KGK), EC 2.7.1.92
   ATP + 2-deoxy-5-keto-D-gluconic acid → ADP + 6-phosphonato-5-dehydro-2-deoxy-D-gluconate(3-) + H+  (cytosol)
   Genes: (WP_003326207.1 or BATRDET1_RS17930) and BATRDET1_RS17925

7. D-2,3-Dikety 4-deoxy-epi-inisitol dehydratase (DKDID2), EC 3.7.1.22
   D-2,3-Diketo 4-deoxy-epi-inositol + H2O → 5-Deoxy glucuronic acid + H+  (cytosol)
   Genes: BATRDET1_RS17920

8. Myo-Inositol 3-Phosphatase (MI3PP), EC 3.1.3.25
   H2O + 1D-myo-inositol 3-phosphate(2-) → myo-inositol + phosphate  (cytosol)
   Genes: BATRDET1_RS06995 or BATRDET1_RS17380

9. Myo-Inositol 4-Phosphatase (MI4PP), EC 3.1.3.25
   H2O + 1D-myo-inositol 4-phosphate(2-) → myo-inositol + phosphate  (cytosol)
   Genes: BATRDET1_RS06995 or BATRDET1_RS17380

10. myo-Inositol-hexakisphosphate 6-phosphohydrolase (MINOHPPH)
   H2O + myo-inositol hexakisphosphate(12-) ⇌ myo-inositol 1,3,4,5,6-pentakisphosphate(10-) + phosphate  (cytosol)
   Genes: WP_003328145.1 or rsbX [WP_003328150.1]

11. ATP:1-phosphatidyl-1D-myo-inositol-4-phosphate 5-phosphotransferase (PMIPPT)
   ATP + 1-phosphatidyl-1D-myo-inositol 4-phosphate(3-) ⇌ ADP + H+ + phosphatidylinositol 4,5-bisphosphate  (cytosol)
   Genes: AAHT65_RS08695 [WP_003328039.1]

Genes: BATRDET1_RS17915, BATRDET1_RS17930, WP_003326207.1, BATRDET1_RS17925, BATRDET1_RS17920, WP_003326212.1, WP_003327655.1, BATRDET1_RS17380, BATRDET1_RS06995, WP_003328145.1, rsbX, AAHT65_RS08695